Valine, leucine and isoleucine degradation - Staphylococcus aureus subsp. aureus HO 5096 0412 (MRSA)
KEGG pathway sux00280
Organism: Staphylococcus aureus subsp. aureus HO 5096 0412 (MRSA) (Prokaryotes > Bacteria > Bacilli > Staphylococcus)
The steps and any description are KEGG's general ones. This genome's genes are matched to them by orthology.
Class: Metabolism > Amino acid metabolism

## Reactions
* L-Leucine <=> 4-Methyl-2-oxopentanoate. L-Leucine + 2-Oxoglutarate <=> 4-Methyl-2-oxopentanoate + L-Glutamate (R01090, EC 2.6.1.42). Catalysed by branched-chain amino acid aminotransferase: SAEMRSA15_04810.
* 4-Methyl-2-oxopentanoate + Thiamin diphosphate => 3-Methyl-1-hydroxybutyl-ThPP. 4-Methyl-2-oxopentanoate + Thiamin diphosphate <=> 3-Methyl-1-hydroxybutyl-ThPP + CO2 (R07601, EC 1.2.4.4). Catalysed by 2-oxoisovalerate dehydrogenase E1 component subunit alpha: bfmBAA (SAEMRSA15_14380); 2-oxoisovalerate dehydrogenase E1 component subunit beta: bfmBAB (SAEMRSA15_14370).
* 3-Methyl-1-hydroxybutyl-ThPP + Enzyme N6-(lipoyl)lysine <=> [Dihydrolipoyllysine-residue (2-methylpropanoyl)transferase] S-(3-methylbutanoyl)dihydrolipoyllysine + Thiamin diphosphate (R07602, EC 1.2.4.4). Catalysed by 2-oxoisovalerate dehydrogenase E1 component subunit alpha: bfmBAA; 2-oxoisovalerate dehydrogenase E1 component subunit beta: bfmBAB.
* [Dihydrolipoyllysine-residue (2-methylpropanoyl)transferase] S-(3-methylbutanoyl)dihydrolipoyllysine => 3-Methylbutanoyl-CoA + Enzyme N6-(dihydrolipoyl)lysine. 3-Methylbutanoyl-CoA + Enzyme N6-(dihydrolipoyl)lysine <=> CoA + [Dihydrolipoyllysine-residue (2-methylpropanoyl)transferase] S-(3-methylbutanoyl)dihydrolipoyllysine (R04097, EC 2.3.1.168). Catalysed by 2-oxoisovalerate dehydrogenase E2 component (dihydrolipoyl transacylase): bfmB (SAEMRSA15_14360).
* Enzyme N6-(dihydrolipoyl)lysine => Enzyme N6-(lipoyl)lysine. Enzyme N6-(dihydrolipoyl)lysine + NAD+ <=> Enzyme N6-(lipoyl)lysine + NADH + H+ (R07618, EC 1.8.1.4). Catalysed by dihydrolipoyl dehydrogenase: pdhD (SAEMRSA15_09260), bfmBC (SAEMRSA15_14390).
* 3-Methyl-2-oxobutanoic acid + Thiamin diphosphate => 2-Methyl-1-hydroxypropyl-ThPP. 3-Methyl-2-oxobutanoic acid + Thiamin diphosphate <=> 2-Methyl-1-hydroxypropyl-ThPP + CO2 (R07599, EC 1.2.4.4). Catalysed by 2-oxoisovalerate dehydrogenase E1 component subunit alpha: bfmBAA; 2-oxoisovalerate dehydrogenase E1 component subunit beta: bfmBAB.
* 2-Methyl-1-hydroxypropyl-ThPP + Enzyme N6-(lipoyl)lysine <=> [Dihydrolipoyllysine-residue (2-methylpropanoyl)transferase] S-(2-methylpropanoyl)dihydrolipoyllysine + Thiamin diphosphate (R07600, EC 1.2.4.4). Catalysed by 2-oxoisovalerate dehydrogenase E1 component subunit alpha: bfmBAA; 2-oxoisovalerate dehydrogenase E1 component subunit beta: bfmBAB.
* (S)-3-Methyl-2-oxopentanoic acid + Thiamin diphosphate => 2-Methyl-1-hydroxybutyl-ThPP. (S)-3-Methyl-2-oxopentanoic acid + Thiamin diphosphate <=> 2-Methyl-1-hydroxybutyl-ThPP + CO2 (R07603, EC 1.2.4.4). Catalysed by 2-oxoisovalerate dehydrogenase E1 component subunit alpha: bfmBAA; 2-oxoisovalerate dehydrogenase E1 component subunit beta: bfmBAB.
* Enzyme N6-(lipoyl)lysine + 2-Methyl-1-hydroxybutyl-ThPP => [Dihydrolipoyllysine-residue (2-methylpropanoyl)transferase] S-(2-methylbutanoyl)dihydrolipoyllysine + Thiamin diphosphate. 2-Methyl-1-hydroxybutyl-ThPP + Enzyme N6-(lipoyl)lysine <=> [Dihydrolipoyllysine-residue (2-methylpropanoyl)transferase] S-(2-methylbutanoyl)dihydrolipoyllysine + Thiamin diphosphate (R07604, EC 1.2.4.4). Catalysed by 2-oxoisovalerate dehydrogenase E1 component subunit alpha: bfmBAA; 2-oxoisovalerate dehydrogenase E1 component subunit beta: bfmBAB.
* [Dihydrolipoyllysine-residue (2-methylpropanoyl)transferase] S-(2-methylbutanoyl)dihydrolipoyllysine => (S)-2-Methylbutanoyl-CoA + Enzyme N6-(dihydrolipoyl)lysine. (S)-2-Methylbutanoyl-CoA + Enzyme N6-(dihydrolipoyl)lysine <=> CoA + [Dihydrolipoyllysine-residue (2-methylpropanoyl)transferase] S-(2-methylbutanoyl)dihydrolipoyllysine (R03174, EC 2.3.1.168). Catalysed by 2-oxoisovalerate dehydrogenase E2 component (dihydrolipoyl transacylase): bfmB.
* 2-Methylacetoacetyl-CoA => Propanoyl-CoA + Acetyl-CoA. Propanoyl-CoA + Acetyl-CoA <=> CoA + 2-Methylacetoacetyl-CoA (R00927, EC 2.3.1.16). Catalysed by acetyl-CoA acyltransferase: fadA (SAEMRSA15_01890).
* Acetyl-CoA <=> Acetoacetyl-CoA. 2 Acetyl-CoA <=> CoA + Acetoacetyl-CoA (R00238, EC 2.3.1.16, 2.3.1.9). Catalysed by acetyl-CoA C-acetyltransferase: thl (SAEMRSA15_03090), SAEMRSA15_05030; acetyl-CoA acyltransferase: fadA.
* Acetyl-CoA + Acetoacetyl-CoA => (S)-3-Hydroxy-3-methylglutaryl-CoA. (S)-3-Hydroxy-3-methylglutaryl-CoA + CoA <=> Acetyl-CoA + H2O + Acetoacetyl-CoA (R01978, EC 2.3.3.10). Catalysed by hydroxymethylglutaryl-CoA synthase: mvaS (SAEMRSA15_24490).
* [Dihydrolipoyllysine-residue (2-methylpropanoyl)transferase] S-(2-methylpropanoyl)dihydrolipoyllysine => 2-Methylpropanoyl-CoA + Enzyme N6-(dihydrolipoyl)lysine. 2-Methylpropanoyl-CoA + Enzyme N6-(dihydrolipoyl)lysine <=> CoA + [Dihydrolipoyllysine-residue (2-methylpropanoyl)transferase] S-(2-methylpropanoyl)dihydrolipoyllysine (R02662, EC 2.3.1.168). Catalysed by 2-oxoisovalerate dehydrogenase E2 component (dihydrolipoyl transacylase): bfmB.
* (S)-Methylmalonate semialdehyde => Methylmalonate. (S)-Methylmalonate semialdehyde + NAD+ + H2O <=> Methylmalonate + NADH + H+ (R03869, EC 1.2.1.3). Catalysed by aldehyde dehydrogenase (NAD+): SAEMRSA15_01330, SAEMRSA15_20300.
* L-Valine <=> 3-Methyl-2-oxobutanoic acid. L-Valine + 2-Oxoglutarate <=> 3-Methyl-2-oxobutanoic acid + L-Glutamate (R01214, EC 2.6.1.42). Catalysed by branched-chain amino acid aminotransferase: SAEMRSA15_04810.
* L-Isoleucine <=> (S)-3-Methyl-2-oxopentanoic acid. L-Isoleucine + 2-Oxoglutarate <=> (S)-3-Methyl-2-oxopentanoic acid + L-Glutamate (R02199, EC 2.6.1.42). Catalysed by branched-chain amino acid aminotransferase: SAEMRSA15_04810.
